jasmonic acid biosynthesis in an organism or community that the file does not name
Subsystem of filtered-Reactions.tbl (DriesClose/Validation-PaRMMoSaHN), a genome-scale metabolic model of an organism or community that the file does not name. It holds 19 reactions and 2 genes.

reaction | equation | compartment | EC | gene rule | PMID
Succinyl-CoA:acetyl-CoA C-acyltransferase | CoA + 3-Oxoadipyl-CoA -> Acetyl-CoA + Succinyl-CoA | cytosol | 2.3.1.9, 2.3.1.16 | EABAIN_08110 or EABAIN_09725 | -
acetyl-CoA:propanoyl-CoA 2-C-acetyltransferase | Acetyl-CoA + Propionyl-CoA <-> CoA + 2-Methylacetoacetyl-CoA | cytosol | 2.3.1.9, 2.3.1.16 | EABAIN_08110 or EABAIN_09725 | -
butanoyl-CoA:acetyl-CoA C-butanoyltransferase | Acetyl-CoA + Butyryl-CoA <-> CoA + 3-Oxohexanoyl-CoA | cytosol | 2.3.1.9, 2.3.1.16 | EABAIN_08110 or EABAIN_09725 | -
Octanoyl-CoA:acetyl-CoA C-acyltransferase | Acetyl-CoA + Octanoyl-CoA <-> CoA + 3-Oxodecanoyl-CoA | cytosol | 2.3.1.9, 2.3.1.16 | EABAIN_08110 or EABAIN_09725 | -
myristoyl-CoA:acetylCoA C-myristoyltransferase | Acetyl-CoA + Myristoyl-CoA <-> CoA + 3-Oxopalmitoyl-CoA | cytosol | 2.3.1.9, 2.3.1.16 | EABAIN_08110 or EABAIN_09725 | -
Decanoyl-CoA:acetyl-CoA C-acyltransferase | Acetyl-CoA + Decanoyl-CoA <-> CoA + 3-Oxododecanoyl-CoA | cytosol | 2.3.1.9, 2.3.1.16 | EABAIN_08110 or EABAIN_09725 | -
Hexanoyl-CoA:acetyl-CoA C-acyltransferase | Acetyl-CoA + Hexanoyl-CoA <-> CoA + 3-Oxooctanoyl-CoA | cytosol | 2.3.1.9, 2.3.1.16 | EABAIN_08110 or EABAIN_09725 | -
rxn03796 | CoA + Benzoyl acetyl-CoA <-> H+ + Acetyl-CoA + Benzoyl-CoA | cytosol | 2.3.1.9, 2.3.1.16 | EABAIN_08110 or EABAIN_09725 | -
Acyl-CoA:acetyl-CoA C-acyltransferase | Acetyl-CoA + Acyl-CoA <-> CoA + 3-Oxoacyl-CoA | cytosol | 2.3.1.9, 2.3.1.16 | EABAIN_08110 or EABAIN_09725 | -
Lauroyl-CoA:acetyl-CoA C-acyltransferase | Acetyl-CoA + Lauroyl-CoA <-> CoA + 3-Oxotetradecanoyl-CoA | cytosol | 2.3.1.9, 2.3.1.16 | EABAIN_08110 or EABAIN_09725 | -
rxn07681 | Acetyl-CoA + OPC6-CoA <-> CoA + 3-Oxo-OPC8-CoA | cytosol | 2.3.1.9, 2.3.1.16 | EABAIN_08110 or EABAIN_09725 | -
rxn07685 | Acetyl-CoA + OPC4-CoA <-> CoA + 3-Oxo-OPC6-CoA | cytosol | 2.3.1.9, 2.3.1.16 | EABAIN_08110 or EABAIN_09725 | -
rxn07689 | Acetyl-CoA + (+)-7-Isojasmonic acid CoA <-> CoA + 3-Oxo-OPC4-CoA | cytosol | 2.3.1.9, 2.3.1.16 | EABAIN_08110 or EABAIN_09725 | -
rxn07727 | Acetyl-CoA + (4Z,7Z,10Z,13Z,16Z,19Z)-Docosahexaenoyl-CoA <-> CoA + (6Z,9Z,12Z,15Z,18Z,21Z)-3-Oxotetracosahexa-6,9,12,15,18,21-enoyl-CoA | cytosol | 2.3.1.9, 2.3.1.16 | EABAIN_08110 or EABAIN_09725 | -
rxn07743 | Acetyl-CoA + (4Z,7Z,10Z,13Z,16Z)-Docosapentaenoyl-CoA <-> CoA + (6Z,9Z,12Z,15Z,18Z)-3-Oxotetracosapenta-6,9,12,15,18-enoyl-CoA | cytosol | 2.3.1.9, 2.3.1.16 | EABAIN_08110 or EABAIN_09725 | -
7-methyl-3-oxo-6-octenoyl-CoA:acetyl-CoA C-acyltransferase | CoA + 7-Methyl-3-oxo-6-octenoyl-CoA <-> Acetyl-CoA + 5-Methylhex-4-enoyl-CoA | cytosol | 2.3.1.9, 2.3.1.16 | EABAIN_08110 or EABAIN_09725 | -
3-methylcrotonyl-CoA:acetyl-CoA C-acyltransferase | CoA + 5-Methyl-3-oxo-4-hexenoyl-CoA <-> H+ + Acetyl-CoA + Dimethylacryloyl-CoA | cytosol | 2.3.1.9, 2.3.1.16 | EABAIN_08110 or EABAIN_09725 | -
acetyl-CoA C-acyltransferase, putative / 3-ketoacyl-CoA thiolase, putative | CoA + 3alpha,7alpha-Dihydroxy-5beta-24-oxocholestanoyl-CoA -> Propionyl-CoA + Chenodeoxyglycocholoyl-CoA | cytosol | 2.3.1.9, 2.3.1.16 | EABAIN_08110 or EABAIN_09725 | -
3-ketoacyl-CoA thiolase | CoA + 3-Oxostearoyl-CoA -> H+ + Acetyl-CoA + Palmitoyl-CoA | cytosol | 2.3.1.9, 2.3.1.16 | EABAIN_08110 or EABAIN_09725 | -

Genes: EABAIN_08110, EABAIN_09725